Pathway: Biosynthesis of secondary metabolites - Caulobacter sp. K31 (part 1 of 3)
KEGG pathway cak01110
Organism: Caulobacter sp. K31 (Prokaryotes > Bacteria > Alphaproteobacteria > Caulobacter)
Derived from the reference map by orthology, which does not show that the pathway is active here.
Class: Pathway map

[Valine/isoleucine biosynthesis, pyruvate => valine / 2-oxobutanoate => isoleucine (module M00019, complete in this genome)]
1. Pyruvate <=> (S)-2-Acetolactate. (S)-2-Acetolactate + CO2 <=> 2 Pyruvate (R00226, EC 2.2.1.6). Catalysed by acetolactate synthase I/II/III large subunit: Caul_2723, Caul_3003, Caul_3351, Caul_4353; acetolactate synthase I/III small subunit: Caul_3353.
2. (S)-2-Acetolactate <=> 3-Hydroxy-3-methyl-2-oxobutanoic acid (R05071, EC 1.1.1.86). Catalysed by ketol-acid reductoisomerase: Caul_3381.
3. 3-Hydroxy-3-methyl-2-oxobutanoic acid <=> (R)-2,3-Dihydroxy-3-methylbutanoate. (R)-2,3-Dihydroxy-3-methylbutanoate + NADP+ <=> 3-Hydroxy-3-methyl-2-oxobutanoic acid + NADPH + H+ (R04440, EC 1.1.1.86). Catalysed by ketol-acid reductoisomerase: Caul_3381.
- Alternative to steps 2-3: (S)-2-Acetolactate => (R)-2,3-Dihydroxy-3-methylbutanoate. (R)-2,3-Dihydroxy-3-methylbutanoate + NADP+ <=> (S)-2-Acetolactate + NADPH + H+ (R04439, EC 1.1.1.86). Catalysed by ketol-acid reductoisomerase: Caul_3381.
4. (R)-2,3-Dihydroxy-3-methylbutanoate <=> 3-Methyl-2-oxobutanoic acid. (R)-2,3-Dihydroxy-3-methylbutanoate <=> 3-Methyl-2-oxobutanoic acid + H2O (R04441, EC 4.2.1.9). Catalysed by dihydroxy-acid dehydratase: Caul_3131.
5. 3-Methyl-2-oxobutanoic acid <=> L-Valine. L-Valine + 2-Oxoglutarate <=> 3-Methyl-2-oxobutanoic acid + L-Glutamate (R01214, EC 2.6.1.42). Catalysed by branched-chain amino acid aminotransferase: Caul_4084, Caul_4200.
6. New starting compound: 2-Oxobutanoate <=> (S)-2-Aceto-2-hydroxybutanoate. Pyruvate + 2-Oxobutanoate <=> (S)-2-Aceto-2-hydroxybutanoate + CO2 (R08648, EC 2.2.1.6). Catalysed by acetolactate synthase I/II/III large subunit: Caul_2723, Caul_3003, Caul_3351, Caul_4353; acetolactate synthase I/III small subunit: Caul_3353.
7. (S)-2-Aceto-2-hydroxybutanoate <=> (R)-3-Hydroxy-3-methyl-2-oxopentanoate (R05069, EC 1.1.1.86). Catalysed by ketol-acid reductoisomerase: Caul_3381.
8. (R)-3-Hydroxy-3-methyl-2-oxopentanoate <=> (R)-2,3-Dihydroxy-3-methylpentanoate. (R)-2,3-Dihydroxy-3-methylpentanoate + NADP+ <=> (R)-3-Hydroxy-3-methyl-2-oxopentanoate + NADPH + H+ (R05068, EC 1.1.1.86). Catalysed by ketol-acid reductoisomerase: Caul_3381.
9. (R)-2,3-Dihydroxy-3-methylpentanoate <=> (S)-3-Methyl-2-oxopentanoic acid. (R)-2,3-Dihydroxy-3-methylpentanoate <=> (S)-3-Methyl-2-oxopentanoic acid + H2O (R05070, EC 4.2.1.9). Catalysed by dihydroxy-acid dehydratase: Caul_3131.
10. (S)-3-Methyl-2-oxopentanoic acid <=> L-Isoleucine. L-Isoleucine + 2-Oxoglutarate <=> (S)-3-Methyl-2-oxopentanoic acid + L-Glutamate (R02199, EC 2.6.1.42). Catalysed by branched-chain amino acid aminotransferase: Caul_4084, Caul_4200.

[Shikimate pathway, phosphoenolpyruvate + erythrose-4P => chorismate (module M00022, complete in this genome)]
1. Phosphoenolpyruvate + D-Erythrose 4-phosphate <=> 2-Dehydro-3-deoxy-D-arabino-heptonate 7-phosphate. Phosphoenolpyruvate + D-Erythrose 4-phosphate + H2O <=> 2-Dehydro-3-deoxy-D-arabino-heptonate 7-phosphate + Orthophosphate (R01826, EC 2.5.1.54). Catalysed by 3-deoxy-7-phosphoheptulonate synthase: Caul_0311, Caul_3542.
2. 2-Dehydro-3-deoxy-D-arabino-heptonate 7-phosphate <=> 3-Dehydroquinate. 2-Dehydro-3-deoxy-D-arabino-heptonate 7-phosphate <=> 3-Dehydroquinate + Orthophosphate (R03083, EC 4.2.3.4). Catalysed by 3-dehydroquinate synthase: Caul_0721.
3. 3-Dehydroquinate <=> 3-Dehydroshikimate. 3-Dehydroquinate <=> 3-Dehydroshikimate + H2O (R03084, EC 4.2.1.10). Catalysed by 3-dehydroquinate dehydratase II: Caul_2566.
4. 3-Dehydroshikimate <=> Shikimate. Shikimate + NADP+ <=> 3-Dehydroshikimate + NADPH + H+ (R02413, EC 1.1.1.25). Catalysed by shikimate dehydrogenase: Caul_5013.
5. Shikimate <=> Shikimate 3-phosphate. ATP + Shikimate <=> ADP + Shikimate 3-phosphate (R02412, EC 2.7.1.71). Catalysed by shikimate kinase: Caul_0722.
6. Shikimate 3-phosphate <=> 5-O-(1-Carboxyvinyl)-3-phosphoshikimate. Phosphoenolpyruvate + Shikimate 3-phosphate <=> Orthophosphate + 5-O-(1-Carboxyvinyl)-3-phosphoshikimate (R03460, EC 2.5.1.19). Catalysed by 3-phosphoshikimate 1-carboxyvinyltransferase: Caul_0101.
7. 5-O-(1-Carboxyvinyl)-3-phosphoshikimate <=> Chorismate. 5-O-(1-Carboxyvinyl)-3-phosphoshikimate <=> Chorismate + Orthophosphate (R01714, EC 4.2.3.5). Catalysed by chorismate synthase: Caul_3961.

[Tryptophan biosynthesis, chorismate => tryptophan (module M00023, complete in this genome)]
1. Chorismate <=> Anthranilate. Chorismate + Ammonia <=> Anthranilate + Pyruvate + H2O (R00985, EC 4.1.3.27). Catalysed by anthranilate synthase component I: Caul_2771; anthranilate synthase component II: Caul_2776. Alternatively: Chorismate + L-Glutamine <=> Anthranilate + Pyruvate + L-Glutamate (R00986, EC 4.1.3.27). Catalysed by anthranilate synthase component I: Caul_2771; anthranilate synthase component II: Caul_2776.
2. Anthranilate <=> N-(5-Phospho-D-ribosyl)anthranilate. N-(5-Phospho-D-ribosyl)anthranilate + Diphosphate <=> Anthranilate + 5-Phospho-alpha-D-ribose 1-diphosphate (R01073, EC 2.4.2.18). Catalysed by anthranilate phosphoribosyltransferase: Caul_2777.
3. N-(5-Phospho-D-ribosyl)anthranilate <=> 1-(2-Carboxyphenylamino)-1-deoxy-D-ribulose 5-phosphate (R03509, EC 5.3.1.24). Catalysed by phosphoribosylanthranilate isomerase: Caul_4975.
4. 1-(2-Carboxyphenylamino)-1-deoxy-D-ribulose 5-phosphate <=> Indoleglycerol phosphate. 1-(2-Carboxyphenylamino)-1-deoxy-D-ribulose 5-phosphate <=> Indoleglycerol phosphate + CO2 + H2O (R03508, EC 4.1.1.48). Catalysed by indole-3-glycerol phosphate synthase: Caul_2778.
5. Indoleglycerol phosphate <=> L-Tryptophan. L-Serine + Indoleglycerol phosphate <=> L-Tryptophan + D-Glyceraldehyde 3-phosphate + H2O (R02722, EC 4.2.1.20). Catalysed by tryptophan synthase alpha chain: Caul_4977; tryptophan synthase beta chain: Caul_4976.

[Threonine biosynthesis, aspartate => homoserine => threonine (module M00018, complete in this genome)]
1. L-Aspartate <=> 4-Phospho-L-aspartate. ATP + L-Aspartate <=> ADP + 4-Phospho-L-aspartate (R00480, EC 2.7.2.4). Catalysed by aspartate kinase: Caul_0950.
2. 4-Phospho-L-aspartate <=> L-Aspartate 4-semialdehyde. L-Aspartate 4-semialdehyde + Orthophosphate + NADP+ <=> 4-Phospho-L-aspartate + NADPH + H+ (R02291, EC 1.2.1.11). Catalysed by aspartate-semialdehyde dehydrogenase: Caul_4072, Caul_4618.
3. L-Aspartate 4-semialdehyde <=> L-Homoserine. L-Homoserine + NAD+ <=> L-Aspartate 4-semialdehyde + NADH + H+ (R01773, EC 1.1.1.3). Catalysed by homoserine dehydrogenase: Caul_3015. Alternatively: L-Homoserine + NADP+ <=> L-Aspartate 4-semialdehyde + NADPH + H+ (R01775, EC 1.1.1.3). Catalysed by homoserine dehydrogenase: Caul_3015.
4. L-Homoserine <=> O-Phospho-L-homoserine. ATP + L-Homoserine <=> ADP + O-Phospho-L-homoserine (R01771, EC 2.7.1.39). Catalysed by homoserine kinase type II: Caul_4394.
5. O-Phospho-L-homoserine <=> L-Threonine. O-Phospho-L-homoserine + H2O <=> L-Threonine + Orthophosphate (R01466, EC 4.2.3.1). Catalysed by threonine synthase: Caul_4498.

[Lycopene biosynthesis, geranylgeranyl-PP => lycopene (module M00097, complete in this genome)]
1. Geranylgeranyl diphosphate <=> Prephytoene diphosphate. 2 Geranylgeranyl diphosphate <=> Diphosphate + Prephytoene diphosphate (R02065, EC 2.5.1.32). Catalysed by 15-cis-phytoene synthase: Caul_1711, Caul_3104.
2. Prephytoene diphosphate <=> 15-cis-Phytoene. Prephytoene diphosphate <=> Diphosphate + 15-cis-Phytoene (R04218, EC 2.5.1.32). Catalysed by 15-cis-phytoene synthase: Caul_1711, Caul_3104.
3. 15-cis-Phytoene <=> 15,9'-dicis-Phytofluene. Reaction R09653. No gene is listed for this step.
4. 15,9'-dicis-Phytofluene <=> 9,15,9'-tricis-zeta-Carotene. Reaction R09654. No gene is listed for this step.
5. 9,15,9'-tricis-zeta-Carotene <=> 9,9'-dicis-zeta-Carotene. Reaction R09655. No gene is listed for this step.
6. 9,9'-dicis-zeta-Carotene <=> 7,9,9'-tricis-Neurosporene. Reaction R09656. No gene is listed for this step.
7. 7,9,9'-tricis-Neurosporene <=> 7,9,7',9'-tetracis-Lycopene. Reaction R09658. No gene is listed for this step.
8. 7,9,7',9'-tetracis-Lycopene <=> Lycopene. Reaction R07512. No gene is listed for this step.
9. From the product of step 2: 15-cis-Phytoene <=> all-trans-Phytofluene. 15-cis-Phytoene + Acceptor <=> all-trans-Phytofluene + Reduced acceptor (R09692, EC 1.3.99.28, 1.3.99.29, 1.3.99.31). Catalysed by phytoene desaturase: Caul_1712.
10. all-trans-Phytofluene <=> all-trans-zeta-Carotene. all-trans-Phytofluene + Acceptor <=> all-trans-zeta-Carotene + Reduced acceptor (R04787, EC 1.3.99.28, 1.3.99.29, 1.3.99.31). Catalysed by phytoene desaturase: Caul_1712.
11. all-trans-zeta-Carotene <=> all-trans-Neurosporene. all-trans-zeta-Carotene + Reduced acceptor + Oxygen <=> all-trans-Neurosporene + 2 H2O + Acceptor (R04798, EC 1.3.99.26, 1.3.99.28, 1.3.99.31). Catalysed by phytoene desaturase: Caul_1712.
12. all-trans-Neurosporene <=> Lycopene. all-trans-Neurosporene + Reduced acceptor + Oxygen <=> Lycopene + Acceptor + 2 H2O (R04800, EC 1.3.99.26, 1.3.99.31). Catalysed by phytoene desaturase: Caul_1712.

[Pantothenate biosynthesis, valine/L-aspartate => pantothenate (module M00119, complete in this genome)]
1. L-Valine <=> 3-Methyl-2-oxobutanoic acid. Reaction R01214 (Caul_4084, Caul_4200), as in step 5 of module M00019.
2. 3-Methyl-2-oxobutanoic acid <=> 2-Dehydropantoate. 5,10-Methylenetetrahydrofolate + 3-Methyl-2-oxobutanoic acid + H2O <=> Tetrahydrofolate + 2-Dehydropantoate (R01226, EC 2.1.2.11). Catalysed by 3-methyl-2-oxobutanoate hydroxymethyltransferase: Caul_2495.
3. 2-Dehydropantoate <=> (R)-Pantoate. (R)-Pantoate + NADP+ <=> 2-Dehydropantoate + NADPH + H+ (R02472, EC 1.1.1.169). Catalysed by 2-dehydropantoate 2-reductase: Caul_4708.
4. New starting compound: L-Aspartate <=> beta-Alanine. L-Aspartate <=> beta-Alanine + CO2 (R00489, EC 4.1.1.11). Catalysed by aspartate 1-decarboxylase: Caul_3536.
5. (R)-Pantoate + beta-Alanine <=> Pantothenate. ATP + (R)-Pantoate + beta-Alanine <=> AMP + Diphosphate + Pantothenate (R02473, EC 6.3.2.1). Catalysed by pantoate--beta-alanine ligase: Caul_3149.

[Leucine biosynthesis, 2-oxoisovalerate => 2-oxoisocaproate (module M00432, complete in this genome)]
1. 3-Methyl-2-oxobutanoic acid + Acetyl-CoA <=> alpha-Isopropylmalate. alpha-Isopropylmalate + CoA <=> Acetyl-CoA + 3-Methyl-2-oxobutanoic acid + H2O (R01213, EC 2.3.3.13). Catalysed by 2-isopropylmalate synthase: Caul_1485.
2. alpha-Isopropylmalate <=> (2R,3S)-3-Isopropylmalate. alpha-Isopropylmalate <=> 2-Isopropylmaleate + H2O (R03968, EC 4.2.1.33). Catalysed by 3-isopropylmalate/(R)-2-methylmalate dehydratase large subunit: Caul_0216, Caul_0507; 3-isopropylmalate/(R)-2-methylmalate dehydratase small subunit: Caul_0215, Caul_0508. Then: (2R,3S)-3-Isopropylmalate <=> 2-Isopropylmaleate + H2O (R04001, EC 4.2.1.33). Catalysed by 3-isopropylmalate/(R)-2-methylmalate dehydratase large subunit: Caul_0216, Caul_0507; 3-isopropylmalate/(R)-2-methylmalate dehydratase small subunit: Caul_0215, Caul_0508.
3. (2R,3S)-3-Isopropylmalate => 4-Methyl-2-oxopentanoate. (2R,3S)-3-Isopropylmalate + NAD+ <=> (2S)-2-Isopropyl-3-oxosuccinate + NADH + H+ (R04426, EC 1.1.1.85). Catalysed by 3-isopropylmalate dehydrogenase: Caul_0213. Then: 4-Methyl-2-oxopentanoate + CO2 <=> (2S)-2-Isopropyl-3-oxosuccinate (R01652). Non-enzymatic.

[dTDP-L-Rha biosynthesis, Glc-1P => dTDP-L-Rha (module M00793, complete in this genome)]
1. D-Glucose 1-phosphate <=> dTDP-glucose. dTTP + D-Glucose 1-phosphate <=> Diphosphate + dTDP-glucose (R02328, EC 2.7.7.24). Catalysed by glucose-1-phosphate thymidylyltransferase: Caul_4910.
2. dTDP-glucose <=> dTDP-4-oxo-6-deoxy-D-glucose. dTDP-glucose <=> dTDP-4-oxo-6-deoxy-D-glucose + H2O (R06513, EC 4.2.1.46). Catalysed by dTDP-glucose 4,6-dehydratase: Caul_4912.
3. dTDP-4-oxo-6-deoxy-D-glucose <=> dTDP-4-dehydro-beta-L-rhamnose (R06514, EC 5.1.3.13). Catalysed by dTDP-4-dehydrorhamnose 3,5-epimerase: Caul_4923, Caul_4942.
4. dTDP-4-dehydro-beta-L-rhamnose <=> dTDP-L-rhamnose. dTDP-L-rhamnose + NADP+ <=> dTDP-4-dehydro-beta-L-rhamnose + NADPH + H+ (R02777, EC 1.1.1.133). Catalysed by dTDP-4-dehydrorhamnose reductase: Caul_4911.

[Zeaxanthin biosynthesis, lycopene => beta-carotene => zeaxanthin (module M01045, complete in this genome)]
1. Lycopene <=> gamma-Carotene (R05341, EC 5.5.1.19). Catalysed by lycopene beta-cyclase: Caul_1713.
2. gamma-Carotene <=> beta-Carotene (R03824, EC 5.5.1.19). Catalysed by lycopene beta-cyclase: Caul_1713.
3. beta-Carotene <=> beta-Cryptoxanthin. beta-Carotene + 2 Reduced ferredoxin + H+ + Oxygen <=> beta-Cryptoxanthin + 2 Oxidized ferredoxin + H2O (R07558, EC 1.14.15.24). Catalysed by beta-carotene 3-hydroxylase: Caul_1710.
4. beta-Cryptoxanthin <=> Zeaxanthin. beta-Cryptoxanthin + 2 Reduced ferredoxin + H+ + Oxygen <=> Zeaxanthin + 2 Oxidized ferredoxin + H2O (R07559, EC 1.14.15.24). Catalysed by beta-carotene 3-hydroxylase: Caul_1710.

[Cysteine biosynthesis, serine => cysteine (module M00021, complete in this genome)]
1. L-Serine <=> O-Acetyl-L-serine. L-Serine + Acetyl-CoA <=> O-Acetyl-L-serine + CoA (R00586, EC 2.3.1.30). Catalysed by serine O-acetyltransferase: Caul_3752.
2. O-Acetyl-L-serine + Hydrogen sulfide <=> L-Cysteine. O-Acetyl-L-serine + Hydrogen sulfide <=> L-Cysteine + Acetate (R00897, EC 2.5.1.47). Catalysed by cysteine synthase: Caul_2922, Caul_4757.

[Histidine biosynthesis, PRPP => histidine (module M00026, partly present)]
1. 5-Phospho-alpha-D-ribose 1-diphosphate <=> 1-(5-Phospho-D-ribosyl)-ATP. 1-(5-Phospho-D-ribosyl)-ATP + Diphosphate <=> ATP + 5-Phospho-alpha-D-ribose 1-diphosphate (R01071, EC 2.4.2.17). Catalysed by ATP phosphoribosyltransferase: Caul_4679; ATP phosphoribosyltransferase regulatory subunit: Caul_4680.
2. 1-(5-Phospho-D-ribosyl)-ATP <=> Phosphoribosyl-AMP. 1-(5-Phospho-D-ribosyl)-ATP + H2O <=> Phosphoribosyl-AMP + Diphosphate (R04035, EC 3.6.1.31). Catalysed by phosphoribosyl-ATP pyrophosphohydrolase: Caul_5041.
3. Phosphoribosyl-AMP <=> 5-(5-Phospho-D-ribosylaminoformimino)-1-(5-phosphoribosyl)-imidazole-4-carboxamide. Phosphoribosyl-AMP + H2O <=> 5-(5-Phospho-D-ribosylaminoformimino)-1-(5-phosphoribosyl)-imidazole-4-carboxamide (R04037, EC 3.5.4.19). Catalysed by phosphoribosyl-AMP cyclohydrolase: Caul_0351.
4. 5-(5-Phospho-D-ribosylaminoformimino)-1-(5-phosphoribosyl)-imidazole-4-carboxamide <=> N-(5'-Phospho-D-1'-ribulosylformimino)-5-amino-1-(5''-phospho-D-ribosyl)-4-imidazolecarboxamide (R04640, EC 5.3.1.16). Catalysed by phosphoribosylformimino-5-aminoimidazole carboxamide ribotide isomerase: Caul_5043.
5. N-(5'-Phospho-D-1'-ribulosylformimino)-5-amino-1-(5''-phospho-D-ribosyl)-4-imidazolecarboxamide <=> D-erythro-1-(Imidazol-4-yl)glycerol 3-phosphate. N-(5'-Phospho-D-1'-ribulosylformimino)-5-amino-1-(5''-phospho-D-ribosyl)-4-imidazolecarboxamide + L-Glutamine <=> D-erythro-1-(Imidazol-4-yl)glycerol 3-phosphate + 1-(5'-Phosphoribosyl)-5-amino-4-imidazolecarboxamide + L-Glutamate (R04558, EC 4.3.2.10). Catalysed by imidazole glycerol-phosphate synthase subunit HisF: Caul_5042; imidazole glycerol-phosphate synthase subunit HisH: Caul_5044.
6. D-erythro-1-(Imidazol-4-yl)glycerol 3-phosphate <=> 3-(Imidazol-4-yl)-2-oxopropyl phosphate. D-erythro-1-(Imidazol-4-yl)glycerol 3-phosphate <=> 3-(Imidazol-4-yl)-2-oxopropyl phosphate + H2O (R03457, EC 4.2.1.19). Catalysed by imidazoleglycerol-phosphate dehydratase: Caul_5045.
7. 3-(Imidazol-4-yl)-2-oxopropyl phosphate <=> L-Histidinol phosphate. L-Histidinol phosphate + 2-Oxoglutarate <=> 3-(Imidazol-4-yl)-2-oxopropyl phosphate + L-Glutamate (R03243, EC 2.6.1.9). Catalysed by histidinol-phosphate aminotransferase: Caul_3228, Caul_3654.
8. L-Histidinol phosphate <=> L-Histidinol. Reaction R03013. No gene is listed for this step.
9. L-Histidinol <=> L-Histidinal. L-Histidinol + NAD+ <=> L-Histidinal + NADH + H+ (R03012, EC 1.1.1.23). Catalysed by histidinol dehydrogenase: Caul_3588.
10. L-Histidinal <=> L-Histidine. L-Histidinal + H2O + NAD+ <=> L-Histidine + NADH + H+ (R01163, EC 1.1.1.23). Catalysed by histidinol dehydrogenase: Caul_3588.

[Heme biosynthesis, plants and bacteria, glutamate => heme (module M00121, partly present)]
1. L-Glutamate <=> L-Glutamyl-tRNA(Glu). tRNA(Glu) + L-Glutamate + ATP <=> L-Glutamyl-tRNA(Glu) + Diphosphate + AMP (R05578, EC 6.1.1.17). Catalysed by glutamyl-tRNA synthetase: Caul_2786.
2. L-Glutamyl-tRNA(Glu) <=> (S)-4-Amino-5-oxopentanoate. Reaction R04109. No gene is listed for this step.
3. (S)-4-Amino-5-oxopentanoate <=> 5-Aminolevulinate. 5-Aminolevulinate <=> (S)-4-Amino-5-oxopentanoate (R02272, EC 5.4.3.8). Catalysed by glutamate-1-semialdehyde 2,1-aminomutase: Caul_3953.
4. 5-Aminolevulinate <=> Porphobilinogen. 2 5-Aminolevulinate <=> Porphobilinogen + 2 H2O (R00036, EC 4.2.1.24). Catalysed by porphobilinogen synthase: Caul_3057.
5. Porphobilinogen <=> Hydroxymethylbilane. 4 Porphobilinogen + H2O <=> Hydroxymethylbilane + 4 Ammonia (R00084, EC 2.5.1.61). Catalysed by hydroxymethylbilane synthase: Caul_0118.
6. Hydroxymethylbilane <=> Uroporphyrinogen III. Hydroxymethylbilane <=> Uroporphyrinogen III + H2O (R03165, EC 4.2.1.75). Catalysed by uroporphyrinogen-III synthase: Caul_0119.
7. Uroporphyrinogen III <=> Coproporphyrinogen III. Uroporphyrinogen III <=> Coproporphyrinogen III + 4 CO2 (R03197, EC 4.1.1.37). Catalysed by uroporphyrinogen decarboxylase: Caul_5016.
8. Coproporphyrinogen III <=> Protoporphyrinogen IX. Coproporphyrinogen III + Oxygen <=> Protoporphyrinogen IX + 2 CO2 + 2 H2O (R03220, EC 1.3.3.3). Catalysed by coproporphyrinogen III oxidase: Caul_0699. Alternatively: Coproporphyrinogen III + 2 S-Adenosyl-L-methionine <=> Protoporphyrinogen IX + 2 CO2 + 2 L-Methionine + 2 5'-Deoxyadenosine (R06895, EC 1.3.98.3). Catalysed by oxygen-independent coproporphyrinogen III oxidase: Caul_3872.
9. Protoporphyrinogen IX => Protoporphyrin. Protoporphyrinogen IX + 3 Acceptor <=> Protoporphyrin + 3 Reduced acceptor (R12605, EC 1.3.99.-). Catalysed by protoporphyrinogen IX oxidase: Caul_5018.
10. Protoporphyrin <=> Heme. Protoporphyrin + Fe2+ <=> Heme + 2 H+ (R00310, EC 4.98.1.1). Catalysed by protoporphyrin/coproporphyrin ferrochelatase: Caul_5017.

[C5 isoprenoid biosynthesis, non-mevalonate pathway (module M00096, partly present)]
1. D-Glyceraldehyde 3-phosphate + Pyruvate <=> 1-Deoxy-D-xylulose 5-phosphate. Pyruvate + D-Glyceraldehyde 3-phosphate <=> 1-Deoxy-D-xylulose 5-phosphate + CO2 (R05636, EC 2.2.1.7). Catalysed by 1-deoxy-D-xylulose-5-phosphate synthase: Caul_3314.
2. 1-Deoxy-D-xylulose 5-phosphate <=> 2-C-Methyl-D-erythritol 4-phosphate. 2-C-Methyl-D-erythritol 4-phosphate + NADP+ <=> 1-Deoxy-D-xylulose 5-phosphate + NADPH + H+ (R05688, EC 1.1.1.267). Catalysed by 1-deoxy-D-xylulose-5-phosphate reductoisomerase: Caul_2799.
3. 2-C-Methyl-D-erythritol 4-phosphate <=> 4-(Cytidine 5'-diphospho)-2-C-methyl-D-erythritol. 2-C-Methyl-D-erythritol 4-phosphate + CTP <=> 4-(Cytidine 5'-diphospho)-2-C-methyl-D-erythritol + Diphosphate (R05633, EC 2.7.7.60). Catalysed by 2-C-methyl-D-erythritol 4-phosphate cytidylyltransferase / 2-C-methyl-D-erythritol 2,4-cyclodiphosphate synthase: Caul_2603.
4. 4-(Cytidine 5'-diphospho)-2-C-methyl-D-erythritol <=> 2-Phospho-4-(cytidine 5'-diphospho)-2-C-methyl-D-erythritol. 4-(Cytidine 5'-diphospho)-2-C-methyl-D-erythritol + ATP <=> 2-Phospho-4-(cytidine 5'-diphospho)-2-C-methyl-D-erythritol + ADP (R05634, EC 2.7.1.148). Catalysed by 4-diphosphocytidyl-2-C-methyl-D-erythritol kinase: Caul_2169.
5. 2-Phospho-4-(cytidine 5'-diphospho)-2-C-methyl-D-erythritol <=> 2-C-Methyl-D-erythritol 2,4-cyclodiphosphate. 2-Phospho-4-(cytidine 5'-diphospho)-2-C-methyl-D-erythritol <=> 2-C-Methyl-D-erythritol 2,4-cyclodiphosphate + CMP (R05637, EC 4.6.1.12). Catalysed by 2-C-methyl-D-erythritol 4-phosphate cytidylyltransferase / 2-C-methyl-D-erythritol 2,4-cyclodiphosphate synthase: Caul_2603.
6. 2-C-Methyl-D-erythritol 2,4-cyclodiphosphate <=> 1-Hydroxy-2-methyl-2-butenyl 4-diphosphate. 2-C-Methyl-D-erythritol 2,4-cyclodiphosphate + 2 Reduced ferredoxin <=> 1-Hydroxy-2-methyl-2-butenyl 4-diphosphate + H2O + 2 Oxidized ferredoxin (R08689, EC 1.17.7.1). Catalysed by (E)-4-hydroxy-3-methylbut-2-enyl-diphosphate synthase: Caul_0957. Alternatively: 1-Hydroxy-2-methyl-2-butenyl 4-diphosphate + H2O + Oxidized flavodoxin <=> 2-C-Methyl-D-erythritol 2,4-cyclodiphosphate + Reduced flavodoxin (R10859, EC 1.17.7.3). Catalysed by (E)-4-hydroxy-3-methylbut-2-enyl-diphosphate synthase: Caul_0957.
7. 1-Hydroxy-2-methyl-2-butenyl 4-diphosphate <=> Isopentenyl diphosphate. 1-Hydroxy-2-methyl-2-butenyl 4-diphosphate + 2 Reduced ferredoxin + 2 H+ <=> Isopentenyl diphosphate + 2 Oxidized ferredoxin + H2O (R05884, EC 1.17.7.4). Catalysed by 4-hydroxy-3-methylbut-2-en-1-yl diphosphate reductase: Caul_4391.
8. Isopentenyl diphosphate <=> Dimethylallyl diphosphate. Reaction R01123. No gene is listed for this step.

[Lysine biosynthesis, DAP aminotransferase pathway, aspartate => lysine (module M00527, partly present)]
1. L-Aspartate <=> 4-Phospho-L-aspartate. Reaction R00480 (Caul_0950), as in step 1 of module M00018.
2. 4-Phospho-L-aspartate <=> L-Aspartate 4-semialdehyde. Reaction R02291 (Caul_4072, Caul_4618), as in step 2 of module M00018.
3. L-Aspartate 4-semialdehyde <=> (2S,4S)-4-Hydroxy-2,3,4,5-tetrahydrodipicolinate. L-Aspartate 4-semialdehyde + Pyruvate <=> (2S,4S)-4-Hydroxy-2,3,4,5-tetrahydrodipicolinate + H2O (R10147, EC 4.3.3.7). Catalysed by 4-hydroxy-tetrahydrodipicolinate synthase: Caul_3086.
4. (2S,4S)-4-Hydroxy-2,3,4,5-tetrahydrodipicolinate <=> 2,3,4,5-Tetrahydrodipicolinate. 2,3,4,5-Tetrahydrodipicolinate + NAD+ + H2O <=> (2S,4S)-4-Hydroxy-2,3,4,5-tetrahydrodipicolinate + NADH + H+ (R04198, EC 1.17.1.8). Catalysed by 4-hydroxy-tetrahydrodipicolinate reductase: Caul_4967. Alternatively: 2,3,4,5-Tetrahydrodipicolinate + NADP+ + H2O <=> (2S,4S)-4-Hydroxy-2,3,4,5-tetrahydrodipicolinate + NADPH + H+ (R04199, EC 1.17.1.8). Catalysed by 4-hydroxy-tetrahydrodipicolinate reductase: Caul_4967.
5. 2,3,4,5-Tetrahydrodipicolinate <=> LL-2,6-Diaminoheptanedioate. Reaction R07613. No gene is listed for this step.
6. LL-2,6-Diaminoheptanedioate <=> meso-2,6-Diaminoheptanedioate (R02735, EC 5.1.1.7). Catalysed by diaminopimelate epimerase: Caul_4868.
7. meso-2,6-Diaminoheptanedioate <=> L-Lysine. meso-2,6-Diaminoheptanedioate <=> L-Lysine + CO2 (R00451, EC 4.1.1.20). Catalysed by diaminopimelate decarboxylase: Caul_3213.

[Ubiquinone biosynthesis, prokaryotes, chorismate (+ polyprenyl-PP) => ubiquinol (module M00117, partly present)]
1. Chorismate <=> 4-Hydroxybenzoate. Reaction R01302. No gene is listed for this step.
2. 4-Hydroxybenzoate + all-trans-Polyprenyl diphosphate <=> 4-Hydroxy-3-polyprenylbenzoate. all-trans-Polyprenyl diphosphate + 4-Hydroxybenzoate <=> 4-Hydroxy-3-polyprenylbenzoate + Diphosphate (R05000, EC 2.5.1.39). Catalysed by 4-hydroxybenzoate polyprenyltransferase: Caul_0359.
3. 4-Hydroxy-3-polyprenylbenzoate <=> 2-Polyprenylphenol. 2-Polyprenylphenol + CO2 <=> 4-Hydroxy-3-polyprenylbenzoate (R04985, EC 4.1.1.98). Catalysed by 4-hydroxy-3-polyprenylbenzoate decarboxylase: Caul_0354; flavin prenyltransferase: Caul_0910.
4. 2-Polyprenylphenol <=> 2-Polyprenyl-6-hydroxyphenol. Reaction R08768. No gene is listed for this step.
5. 2-Polyprenyl-6-hydroxyphenol <=> 2-Polyprenyl-6-methoxyphenol. 2-Polyprenyl-6-hydroxyphenol + S-Adenosyl-L-methionine <=> 2-Polyprenyl-6-methoxyphenol + S-Adenosyl-L-homocysteine (R08769, EC 2.1.1.222). Catalysed by 2-polyprenyl-6-hydroxyphenyl methylase / 3-demethylubiquinone-9 3-methyltransferase: Caul_0947.
6. 2-Polyprenyl-6-methoxyphenol <=> 2-Methoxy-6-all-trans-polyprenyl-1,4-benzoquinol. 2-Polyprenyl-6-methoxyphenol + Oxygen <=> 2-Methoxy-6-all-trans-polyprenyl-1,4-benzoquinol + H2O (R12658, EC 1.14.13.-). Catalysed by 2-octaprenyl-6-methoxyphenol hydroxylase: Caul_4587.
7. 2-Methoxy-6-all-trans-polyprenyl-1,4-benzoquinol <=> 5-Methoxy-2-methyl-3-(all-trans-polyprenyl)benzene-1,4-diol. S-Adenosyl-L-methionine + 2-Methoxy-6-all-trans-polyprenyl-1,4-benzoquinol <=> S-Adenosyl-L-homocysteine + 5-Methoxy-2-methyl-3-(all-trans-polyprenyl)benzene-1,4-diol (R09737, EC 2.1.1.201). Catalysed by demethylmenaquinone methyltransferase / 2-methoxy-6-polyprenyl-1,4-benzoquinol methylase: Caul_5074.
8. 5-Methoxy-2-methyl-3-(all-trans-polyprenyl)benzene-1,4-diol <=> 3-Demethylubiquinol. 5-Methoxy-2-methyl-3-(all-trans-polyprenyl)benzene-1,4-diol + Reduced acceptor + Oxygen <=> 3-Demethylubiquinol + Acceptor + H2O (R12067, EC 1.14.99.60). Catalysed by 3-demethoxyubiquinol 3-hydroxylase: Caul_3198.
9. 3-Demethylubiquinol <=> Ubiquinol. S-Adenosyl-L-methionine + 3-Demethylubiquinol <=> S-Adenosyl-L-homocysteine + Ubiquinol (R12657, EC 2.1.1.64). Catalysed by 2-polyprenyl-6-hydroxyphenyl methylase / 3-demethylubiquinone-9 3-methyltransferase: Caul_0947.

[Ubiquinone biosynthesis, O2-independent, prokaryotes, chorismate (+ polyprenyl-PP) => ubiquinol (module M00989, partly present)]
1. Chorismate <=> 4-Hydroxybenzoate. Reaction R01302. No gene is listed for this step.
2. 4-Hydroxybenzoate + all-trans-Polyprenyl diphosphate <=> 4-Hydroxy-3-polyprenylbenzoate. Reaction R05000 (Caul_0359), as in step 2 of module M00117.
3. 4-Hydroxy-3-polyprenylbenzoate <=> 2-Polyprenylphenol. Reaction R04985 (Caul_0354, Caul_0910), as in step 3 of module M00117.
4. 2-Polyprenylphenol <=> 2-Polyprenyl-6-hydroxyphenol. 2-Polyprenylphenol + Prephenate + Acceptor <=> 2-Polyprenyl-6-hydroxyphenol + Phenylpyruvate + CO2 + Reduced acceptor (R13439, EC 1.97.1.15). Catalysed by 2-(all-trans-polyprenyl)phenol 6-hydroxylase (prephenate) UbiU: Caul_3005; 2-(all-trans-polyprenyl)phenol 6-hydroxylase (prephenate) UbiV: Caul_3006.
5. 2-Polyprenyl-6-hydroxyphenol <=> 2-Polyprenyl-6-methoxyphenol. Reaction R08769 (Caul_0947), as in step 5 of module M00117.
6. 2-Polyprenyl-6-methoxyphenol <=> 2-Methoxy-6-all-trans-polyprenyl-1,4-benzoquinol. 2-Polyprenyl-6-methoxyphenol + Prephenate + Acceptor <=> 2-Methoxy-6-all-trans-polyprenyl-1,4-benzoquinol + Phenylpyruvate + CO2 + Reduced acceptor (R13440, EC 1.97.1.15). Catalysed by 2-(all-trans-polyprenyl)phenol 6-hydroxylase (prephenate) UbiU: Caul_3005; 2-(all-trans-polyprenyl)phenol 6-hydroxylase (prephenate) UbiV: Caul_3006.
7. 2-Methoxy-6-all-trans-polyprenyl-1,4-benzoquinol <=> 5-Methoxy-2-methyl-3-(all-trans-polyprenyl)benzene-1,4-diol. Reaction R09737 (Caul_5074), as in step 7 of module M00117.
8. 5-Methoxy-2-methyl-3-(all-trans-polyprenyl)benzene-1,4-diol <=> 3-Demethylubiquinol. 5-Methoxy-2-methyl-3-(all-trans-polyprenyl)benzene-1,4-diol + Prephenate + Acceptor <=> 3-Demethylubiquinol + Phenylpyruvate + CO2 + Reduced acceptor (R13441, EC 1.97.1.15). Catalysed by 2-(all-trans-polyprenyl)phenol 6-hydroxylase (prephenate) UbiU: Caul_3005; 2-(all-trans-polyprenyl)phenol 6-hydroxylase (prephenate) UbiV: Caul_3006.
9. 3-Demethylubiquinol <=> Ubiquinol. Reaction R12657 (Caul_0947), as in step 9 of module M00117.

[Siroheme biosynthesis, glutamyl-tRNA => siroheme (module M00846, partly present)]
1. L-Glutamyl-tRNA(Glu) <=> (S)-4-Amino-5-oxopentanoate. Reaction R04109. No gene is listed for this step.
